Glycerophospholipid metabolism in Shigella flexneri 2a str. 301
Subsystem of Shigella_1 (cgj-tang/MAMBO_MCMC_run), a genome-scale metabolic model of Shigella flexneri 2a str. 301. It holds 10 reactions and 11 genes.
The model file names no subsystems; reactions are grouped by the subsystem or pathway that their identifiers have in BiGG, VMH, KEGG or MetaCyc, so a group may be only a fragment of its pathway.

- H2O + Serine phosphoethanolamine ⇌ L-Serine + H+ + Phosphoethanolamine in the cytosol_0. Serine-phosphoethanolamine ethanolaminephosphohydrolase (EC 3.1.4.13), encoded by fig|198214.7.peg.3647.
- CTP + Phosphoethanolamine ⇌ PPi + CDPethanolamine in the cytosol_0. CTP:ethanolamine-phosphate cytidylyltransferase (EC 2.7.7.14), encoded by fig|198214.7.peg.749.
- H2O + Glycerophosphocholine → H+ + Glycerol-3-phosphate + Choline in the cytosol_0. sn-Glycero-3-phosphocholine glycerophosphohydrolase (EC 3.1.4.2, 3.1.4.46), encoded by (fig|198214.7.peg.4086) or (fig|198214.7.peg.2781).
- NADP + Glycerol-3-phosphate ⇌ NADPH + H+ + Glycerone-phosphate in the cytosol_0. sn-Glycerol-3-phosphate:NADP+ 2-oxidoreductase (EC 1.1.1.94), encoded by (fig|198214.7.peg.4306) or (fig|198214.7.peg.4306).
- NAD + Glycerol-3-phosphate ⇌ NADH + H+ + Glycerone-phosphate in the cytosol_0. sn-Glycerol-3-phosphate:NAD+ 2-oxidoreductase (EC 1.1.1.8, 1.1.1.94), encoded by (fig|198214.7.peg.4306) or (fig|198214.7.peg.4306).
- Glycerone-phosphate + Acyl-CoA ⇌ CoA + Acylglycerone phosphate in the cytosol_0. Acyl-CoA:glycerone-phosphate O-acyltransferase (EC 2.3.1.42), encoded by fig|198214.7.peg.4805.
- FAD + H+ + Glycerol-3-phosphate ⇌ Glycerone-phosphate + FADH2 in the cytosol_0. sn-Glycerol-3-phosphate:(acceptor) 2-oxidoreductase (EC 1.1.5.3, 1.1.99.5), encoded by (fig|198214.7.peg.2784) or (fig|198214.7.peg.4067) or (fig|198214.7.peg.2783).
- Sterol + Lecithin ⇌ 2-Lysolecithin + Steryl ester in the cytosol_0. Phosphatidylcholine:sterol O-acyltransferase (EC 2.3.1.43), encoded by fig|198214.7.peg.846.
- H2O + Glycerophosphoethanolamine → H+ + Glycerol-3-phosphate + Aminoethanol in the cytosol_0. sn-Glycero-3-phosphoethanolamine glycerophosphohydrolase (EC 3.1.4.2, 3.1.4.46), encoded by (fig|198214.7.peg.4086) or (fig|198214.7.peg.2781).
- Aminoethanol → NH3 + Acetaldehyde in the cytosol_0. ethanolamine ammonia lyase acetaldehyde forming (EC 4.3.1.7), encoded by fig|198214.7.peg.1351.

Genes: fig|198214.7.peg.1351, fig|198214.7.peg.4306, fig|198214.7.peg.3647, fig|198214.7.peg.4086, fig|198214.7.peg.2781, fig|198214.7.peg.846, fig|198214.7.peg.749, fig|198214.7.peg.4805, fig|198214.7.peg.2784, fig|198214.7.peg.4067, fig|198214.7.peg.2783